RPMI_8226 (SysBioChalmers/EnzymeConstrained_humanModels): Protein modification
Organism: Homo sapiens
6 reactions and 107 genes.

1. HMR_7624, EC 3.2.2.19
   [protein]-omega-N-(ADP-D-ribosyl)-L-arginine + H2O -> [protein]-L-arginine + ADP-ribose  (cytosol)
   Genes: ADPRH

2. HMR_7622, EC 3.5.3.15
   [protein]-L-arginine + H2O -> [protein]-L-citrulline + NH3  (cytosol)
   Genes: PADI4 or PADI6

3. HMR_7626, EC 3.2.2.19
   H2O + N(omega)-(ADP-D-ribosyl)-L-arginine -> ADP-ribose + arginine  (cytosol)
   Genes: ADPRH

4. HMR_7621
   arginine -> [protein]-L-arginine + H+ + H2O  (cytosol)

5. HMR_7617, EC 2.7.10.1, 2.7.10.2, 2.7.12.1, 2.7.12.2
   [protein]-L-tyrosine + ATP -> [protein]-tyrosine-phosphate + ADP  (cytosol)
   Genes: (MAP2K2 and MAP2K1) or DYRK4 or BTK or FYN or CLK1 or MAP2K3 or TNK2 or MAP2K4 or FGFR2 or TESK2 or MAP2K7 or TYRO3 or ABL1 or CSK or TYK2 or TESK1 or TTK or CLK4 or ZAP70 or DYRK2 or EPHB2 or BLK or MAP2K5 or IGF1R or NTRK3 or ABL2 or MERTK or KIT or DYRK1A or FGFR4 or JAK1 or RYK or MST1R or LMTK2 or SYK or SPRYD3 or PBK or INSR or PEAK1 or TNK1 or YES1 or CLK2 or CLK3 or ROR1 or EPHB4 or DDR1 or LYN or PRAG1

6. HMR_7618, EC 3.1.3.48
   [protein]-tyrosine-phosphate + H2O -> [protein]-L-tyrosine + Pi  (cytosol)
   Genes: PTPRU or EYA2 or PTPN18 or PTPN23 or PTPRC or DUSP12 or SSH1 or PTPN4 or MTMR3 or CDKN3 or CDC25B or EYA1 or DUSP3 or PTPMT1 or DUSP16 or PTPN6 or PTP4A1 or EPM2A or DUSP22 or DNAJC6 or DUSP1 or DUSP4 or PTPRB or PTPN12 or STYXL1 or PTPRA or DUSP5 or DUSP6 or SSH2 or PTPRF or DUSP10 or ACP1 or PTPN7 or DUSP11 or PTPRJ or PTPRK or DUSP2 or EYA3 or CDC25C or DUSP23 or CDC25A or DUSP7 or PTPN9 or SSH3 or PTPRM or PTPN2 or PTPN11 or PTP4A2 or PTP4A3 or DUSP8 or DUSP28 or PTPN1 or CHMP4A or TPTE or DUSP14

Genes: MAP2K2, MAP2K1, DYRK4, BTK, FYN, CLK1, MAP2K3, TNK2, MAP2K4, FGFR2, TESK2, MAP2K7, TYRO3, ABL1, CSK, TYK2, TESK1, TTK, CLK4, ZAP70, DYRK2, EPHB2, BLK, MAP2K5, IGF1R, NTRK3, ABL2, MERTK, KIT, DYRK1A, FGFR4, JAK1, RYK, MST1R, LMTK2, SYK, SPRYD3, PBK, INSR, PEAK1, TNK1, YES1, CLK2, CLK3, ROR1, EPHB4, DDR1, LYN, PRAG1, PTPRU, EYA2, PTPN18, PTPN23, PTPRC, DUSP12, SSH1, PTPN4, MTMR3, CDKN3, CDC25B, EYA1, DUSP3, PTPMT1, DUSP16, PTPN6, PTP4A1, EPM2A, DUSP22, DNAJC6, DUSP1, DUSP4, PTPRB, PTPN12, STYXL1, PTPRA, DUSP5, DUSP6, SSH2, PTPRF, DUSP10, ACP1, PTPN7, DUSP11, PTPRJ, PTPRK, DUSP2, EYA3, CDC25C, DUSP23, CDC25A, DUSP7, PTPN9, SSH3, PTPRM, PTPN2, PTPN11, PTP4A2, PTP4A3, DUSP8, DUSP28, PTPN1, CHMP4A, TPTE, DUSP14, PADI4, PADI6, ADPRH